pyrimidine conversions in an organism or community that the file does not name
Subsystem of TBhypo3219Balanced (celawson87/reverseEcology), a genome-scale metabolic model of an organism or community that the file does not name. It holds 4 reactions and 4 genes.

- ATP + NH3 + UTP <=> ADP + 2 H+ + Phosphate + CTP in the cytoplasm. UTP:ammonia ligase(ADP-forming) (EC 6.3.4.2), encoded by kb|g.234901.CDS.1214 or kb|g.234901.CDS.854.
- ATP + dTMP <=> ADP + dTDP in the cytoplasm. ATP:dTMP phosphotransferase (EC 2.7.4.12, 2.7.4.9), encoded by kb|g.234901.CDS.126.
- ATP + H2O + L-Glutamine + UTP => ADP + 2 H+ + Phosphate + CTP + L-Glutamate in the cytoplasm. UTP:ammonia ligase(ADP-forming) (EC 6.3.4.2), encoded by kb|g.234901.CDS.1214 or kb|g.234901.CDS.854.
- H+ + Phosphate + Deoxyuridine <=> deoxyribose-1-phosphate + Uracil in the cytoplasm. deoxyuridine:orthophosphate 2-deoxy-D-ribosyltransferase (EC 2.4.2.1, 2.4.2.4, 2.4.2.23, 2.4.2.2), encoded by kb|g.234901.CDS.15.